Pyruvate metabolism in Acinetobacter baumannii OIFC087
Subsystem of AGORA2 Acinetobacter baumannii OIFC087, a genome-scale metabolic model of Acinetobacter baumannii OIFC087, version 2.01. It holds 18 reactions and 24 genes.

1. aldehyde dehydrogenase (aminoacetaldehyde, nad[c]), EC 1.2.1.3
   Aminoacetaldehyde + H2O + NAD+ <=> Glycine + 2 H+ + NADH  (cytosol)
   Genes: ACIN5087_RS16480 or ACIN5087_RS19455 or ACIN5087_RS11325 or ACIN5087_RS14505 or ACIN5087_RS05400

2. acetate kinase, EC 2.7.2.1
   Acetate + ATP <=> Acetyl phosphate + ADP  (cytosol)
   Genes: ACIN5087_RS11495

3. phosphotransacetylase, EC 2.3.1.8
   Acetyl-CoA + phosphate <=> Acetyl phosphate + CoA  (cytosol)
   Genes: ACIN5087_RS11490

4. 2-Oxogluterate synthase, EC 1.2.4.2, 1.8.1.4, 2.3.1.61
   CO2 + NADH + Succinyl-CoA => 2-Oxoglutarate + CoA + NAD+  (cytosol)
   Genes: ACIN5087_RS18265 or ACIN5087_RS18255 or ACIN5087_RS18260

5. alcohol dehydrogenase (glycerol), EC 1.1.1.1
   D-Glyceraldehyde + H+ + NADH <=> Glycerol + NAD+  (cytosol)
   Genes: ACIN5087_RS15855 or ACIN5087_RS21885 or ACIN5087_RS07465 or ACIN5087_RS18340 or ACIN5087_RS19470

6. L-Lactate dehydrogenase, irreversible
   2 Ferricytochrome c + L-lactate => 2 Ferrocytochrome C + 2 H+ + Pyruvate  (cytosol)
   Genes: ACIN5087_RS12695

7. D-Lactate Dehydrogenase, EC 1.1.1.28
   D-lactate + NAD+ <=> H+ + NADH + Pyruvate  (cytosol)
   Genes: ACIN5087_RS12690

8. pyruvate decarboxylase, EC 4.1.1.1
   H+ + Pyruvate => Acetaldehyde + CO2  (cytosol)
   Genes: ACIN5087_RS05390

9. acetaldehyde dehydrogenase (acetylating), EC 1.2.1.10
   Acetaldehyde + CoA + NAD+ <=> Acetyl-CoA + H+ + NADH  (cytosol)

10. Acetyl-CoA:carbon-dioxide ligase (ADP-forming), EC 6.4.1.2
   Acetyl-CoA + Carboxybiotin-carboxyl-carrier protein => Holocarboxylase (biotin covalent bound to Lys residue of apoC) + Malonyl-CoA  (cytosol)
   Genes: ACIN5087_RS09715 and ACIN5087_RS12165

11. L-Lactate dehydrogenase (ubiquinone), EC 1.1.2.3
   L-lactate + Ubiquinone-8 => Pyruvate + Ubiquinol-8  (cytosol)
   Genes: ACIN5087_RS12695

12. L-Lactate dehydrogenase (menaquinone), EC 1.1.2.3
   L-lactate + Menaquinone 8 => Menaquinol 8 + Pyruvate  (cytosol)
   Genes: ACIN5087_RS12695

13. Malic Enzyme (NADP), EC 1.1.1.40
   L-malate + NADP+ => CO2 + NADPH + Pyruvate  (cytosol)
   Genes: ACIN5087_RS21000

14. phosphoenolpyruvate carboxylase, reversible, EC 4.1.1.31
   H+ + Oxaloacetate + phosphate <=> CO2 + H2O + Phosphoenolpyruvate  (cytosol)
   Genes: ACIN5087_RS21955

15. D-Lactate dehydrogenase irreversible, EC 1.1.2.4, 1.1.2.5
   2 Ferricytochrome c + D-lactate => 2 Ferrocytochrome C + 2 H+ + Pyruvate  (cytosol)
   Genes: ACIN5087_RS12690

16. Hydroxyacylglutathione Hydrolase, EC 3.1.2.6
   H2O + (R)-S-lactoylglutathionate(1-) => Reduced glutathione + H+ + D-lactate  (cytosol)
   Genes: ACIN5087_RS17590

17. Lactoylglutathione Lyase, EC 4.4.1.5
   Reduced glutathione + methylglyoxal => (R)-S-lactoylglutathionate(1-)  (cytosol)
   Genes: ACIN5087_RS05280

18. D-lactate dehydrogenase, EC 1.1.2.4
   D-lactate + Ubiquinone-8 => Pyruvate + Ubiquinol-8  (cytosol)
   Genes: ACIN5087_RS12690

Genes: ACIN5087_RS16480, ACIN5087_RS19455, ACIN5087_RS11325, ACIN5087_RS14505, ACIN5087_RS05400, ACIN5087_RS09715, ACIN5087_RS12165, ACIN5087_RS11495, ACIN5087_RS18265, ACIN5087_RS18255, ACIN5087_RS18260, ACIN5087_RS15855, ACIN5087_RS21885, ACIN5087_RS07465, ACIN5087_RS18340, ACIN5087_RS19470, ACIN5087_RS12690, ACIN5087_RS17590, ACIN5087_RS05280, ACIN5087_RS12695, ACIN5087_RS21000, ACIN5087_RS21955, ACIN5087_RS11490, ACIN5087_RS05390